SRR9274711.asm1 (Gibbons-Lab/2021_microbiome_course_data): Anaplerotic Reactions
Organism: an organism or community that the file does not name
4 reactions and 5 genes.
The model file names no subsystems; reactions are grouped by the subsystem or pathway that their identifiers have in BiGG, VMH, KEGG or MetaCyc, so a group may be only a fragment of its pathway.

1. Malic enzyme (NADP) (ME2), EC 1.1.1.40
   L-Malate + Nicotinamide adenine dinucleotide phosphate -> CO2 + Nicotinamide adenine dinucleotide phosphate - reduced + Pyruvate  (cytosol)
   Genes: k141_42_13
   Rhea 18253, 18254; KEGG R00216; MetaNetX MNXR101443

2. Inorganic diphosphatase (PPA), EC 3.6.1.1
   H2O + Diphosphate -> H+ + 2 Phosphate  (cytosol)
   Genes: k141_17_43 or k141_1_42 or k141_57_40
   Rhea 24576, 24577; KEGG R00004; MetaNetX MNXR100808

3. Inorganic triphosphatase (PPA2), EC 3.6.1.25
   H2O + Inorganic triphosphate -> H+ + Phosphate + Diphosphate  (cytosol)
   Genes: k141_17_43 or k141_57_40
   Rhea 14157, 14158; KEGG R00138; MetaNetX MNXR103069

4. Phosphoenolpyruvate carboxylase (PPC), EC 4.1.1.31
   CO2 + H2O + Phosphoenolpyruvate -> H+ + Oxaloacetate + Phosphate  (cytosol)
   Genes: k141_14_51
   Rhea 23072, 23073; KEGG R00345; MetaNetX MNXR103096

Genes: k141_42_13, k141_17_43, k141_1_42, k141_57_40, k141_14_51